EMBL GEMs Pseudomonas putida PA14H7, a genome-scale metabolic model of Pseudomonas putida PA14H7: subsystems with one or two reactions
The model file names no subsystems; reactions are grouped by the subsystem or pathway that their identifiers have in BiGG, VMH, KEGG or MetaCyc, so a group may be only a fragment of its pathway.

Benzoate degradation
- CoA + 3-Oxoadipyl-CoA => Acetyl-CoA + Succinyl-CoA in the cytosol. 3-oxoadipyl-CoA thiolase (EC 2.3.1.174), encoded by WP_038995007.1 or WP_038998674.1 or WP_038998952.1.

Urea cycle and metabolism of amino groups
- 4-Aminobutanal + H2O + NADP+ => 4-Aminobutanoate + 2 H+ + NADPH in the cytosol. 4-Aminobutyraldehyde:NAD+ oxidoreductase (EC 1.2.1.3), encoded by WP_038996678.1.

Lipids
- O2 + 2 2-Methylbutanoyl-CoA => 2 H2O + 2 Trans-2-Methylbut-2-enoyl-CoA in the cytosol. Acyl CoA dehydrogenase  2 methylbutnoyl CoA (EC 1.3.99.2), encoded by WP_038995446.1 or WP_095162913.1.

Amino acids and related molecules
- N2-Acetyl-L-ornithine + H2O => Acetate + L Ornithine in the cytosol. Acetylornithine deacetylase (EC 3.5.1.14, 3.5.1.16), encoded by WP_038995998.1.
- N2-Acetyl-L-ornithine + L-Glutamate <=> N-Acetyl-L-glutamate + L Ornithine in the cytosol. Ornithine transacetylase (EC 2.3.1.35), no gene assigned.

Propanoate metabolism
- ATP + CoA + Propionate (n-C3:0) => AMP + Propanoyl-CoA + Diphosphate in the cytosol. Acetyl-CoA synthase (propionate) (EC 6.2.1.17), encoded by WP_038995241.1 or WP_038995662.1.
- CoA + NAD+ + (S)-Methylmalonate semialdehyde => CO2 + NADH + Propanoyl-CoA in the cytosol. (S)-Methylmalonate semialdehyde:NAD+ oxidoreductase (CoA-propanoylating) (EC 1.2.1.27), encoded by WP_038997303.1 or WP_038997312.1.

Nucleotides and nucleic acids
- ATP + Deoxycytidine => ADP + DCMP + H+ in the cytosol. Deoxycytidine kinase (EC 2.7.1.145, 2.7.1.213, 2.7.1.74), no gene assigned.
- 2 H2O + O2 + Urate => Allantoin + CO2 + Hydrogen peroxide in the cytosol. Uricase (EC 1.7.3.3), encoded by WP_010225132.1 or WP_038996295.1.

Nucleotide Metabolism
- AMP + Inorganic triphosphate <=> ADP + Diphosphate in the cytosol. Adenylate kinase (Inorganic triphosphate) (EC 2.7.4.3), no gene assigned.

Thiamine metabolism
- 5-amino-1-(5-phospho-D-ribosyl)imidazole + 2 H+ => 4-Amino-5-hydroxymethyl-2-methylpyrimidine + Glycolaldehyde + Phosphate in the cytosol. 4 amino 5 hydroxymethyl 2 methylpyrimidine synthetase, no gene assigned.
- H2O + Thiamin => 4-Amino-5-hydroxymethyl-2-methylpyrimidine + 4-Methyl-5-(2-hydroxyethyl)-thiazole + H+ in the cytosol. Thiaminase (EC 3.5.99.2), encoded by WP_038995073.1.

IMP Biosynthesis
- 5-amino-1-(5-phospho-D-ribosyl)imidazole + CO2 <=> 5-amino-1-(5-phospho-D-ribosyl)imidazole-4-carboxylate + H+ in the cytosol. Phosphoribosylaminoimidazole carboxylase (EC 4.1.1.21), encoded by WP_010222805.1 and WP_038997972.1.

Glycerolipid metabolism
- D-Glyceraldehyde + H+ + NADPH => Glycerol + NADP+ in the cytosol. Alcohol dehydrogenase  glycerol  NADP (EC 1.1.1.72), encoded by WP_038998849.1.
- D-Glyceraldehyde + H2O + NAD+ => (R)-Glycerate + 2 H+ + NADH in the cytosol. D-Glyceraldehyde dehydrogenase (EC 1.2.1.3), encoded by WP_038995701.1 or WP_038996678.1.

Redox Metabolism
- Hydrogen peroxide + Methanol => Formaldehyde + 2 H2O in the cytosol. Peroxidase (multiple substrates) (EC 1.11.1.7), encoded by WP_038994679.1.
- Formaldehyde + H2O + NAD+ => Formate + 2 H+ + NADH in the cytosol. Aldehyde dehydrogenase  formaldehyde  NAD (EC 1.2.1.46), encoded by WP_038995701.1.

ATP-driven transport
- ATP [cytosol] + H2O [cytosol] + L-Arginine [extracellular space] => ADP [cytosol] + L-Arginine [cytosol] + H+ [cytosol] + Phosphate [cytosol]. L-arginine transport via ABC system (EC 3.6.3.21), encoded by WP_038999130.1 and WP_038999132.1 and WP_038999133.1 and WP_038999135.1.
- ATP [cytosol] + H2O [cytosol] + L-Lysine [extracellular space] => ADP [cytosol] + H+ [cytosol] + L-Lysine [cytosol] + Phosphate [cytosol]. L-lysine transport via ABC system (EC 3.6.3.21), encoded by WP_038999130.1 and WP_038999132.1 and WP_038999133.1 and WP_038999135.1.

Alternate Carbon and Nitrogen source, Amines and Polyamines Metabolism
- Betaine aldehyde + H2O + NADP+ => Glycine betaine + 2 H+ + NADPH in the cytosol. Betaine-aldehyde dehydrogenase (EC 1.2.1.8), encoded by WP_038995701.1 or WP_038996566.1 or WP_038998982.1.
- H2O + Choline sulfate => Choline + H+ + Sulfate in the cytosol. CHOLINE-SULFATASE-RXN (EC 3.1.6.6), encoded by WP_038999659.1.

Aromatic Compound degradation
- CoA + 4 H+ + O-Succinylbenzoyl-CoA <=> Succinyl-CoA + Benzoyl-CoA in the cytosol. Benzoylsuccinyl-CoA thiolase, no gene assigned.
- 4 H+ + Succinyl-CoA + Benzoate <=> Succinate + Benzoyl-CoA in the cytosol. Succinyl:benzoate CoA transferase, no gene assigned.

Cellulose Metabolism
- Phosphate + Cellobiose <=> D-Glucose 1-phosphate + D-Glucose in the cytosol. Cellobiose phosphorylase (EC 2.4.1.20), encoded by WP_038995420.1.

Other Amino Acid Metabolism
- Choline + NAD+ => Betaine aldehyde + H+ + NADH in the cytosol. Choline dehydrogenase (EC 1.1.1.1), encoded by WP_038995014.1 or WP_038997602.1 or WP_038997888.1.
- D-Alanine + H2O + O2 => Hydrogen peroxide + Ammonium + Pyruvate in the cytosol. D amino acid oxidase (EC 1.4.3.3), encoded by WP_038998720.1.

Transport, ABC system
- ATP [cytosol] + H2O [cytosol] + Choline sulfate [periplasm] => ADP [cytosol] + H+ [cytosol] + Phosphate [cytosol] + Choline sulfate [cytosol]. Choline sulfate ABC transporter, encoded by (WP_038996991.1 and WP_038996992.1 and WP_038996995.1) or (WP_038996992.1 and WP_038996994.1 and WP_038996995.1).
- ATP [cytosol] + H2O [cytosol] + Urea [periplasm] => ADP [cytosol] + H+ [cytosol] + Phosphate [cytosol] + Urea [cytosol]. Urea transport via ABC system (periplasm), encoded by WP_038997402.1 and WP_038997403.1 and WP_038997404.1 and WP_038997406.1 and WP_099050697.1.

Pyrimidine metabolism
- CTP + H+ + H2O => Ammonium + UTP in the cytosol. DCTP deaminase (EC 3.5.4.13), encoded by WP_028943496.1.
- H+ + IDP + Phosphoenolpyruvate => ITP + Pyruvate in the cytosol. Pyruvate kinase(5) (EC 2.7.1.40), no gene assigned.

Phenylacetyl-CoA pathway
- CoA + 2 H2O + 1,2-Dihydroxy-1,2-dihydrophenylacetyl-CoA => (3S)-3-Hydroxyadipyl-CoA + Acetyl-CoA + H+ + H2 in the cytosol. 1,2-Dihydroxy-1,2-dihydrophenylacetyl-CoA Hydratase/Isomerase/Ketothiolase complex, encoded by WP_038994997.1 and WP_038995007.1 and WP_038995010.1.

Riboflavin metabolism
- GTP + 3 H2O => Formate + 2 H+ + Diphosphate + 2 5 Diamino 6 hydroxy 4 5 phosphoribosylamino pyrimidine in the cytosol. GTP cyclohydrolase II, encoded by WP_010222848.1 or WP_038995722.1 or WP_038998529.1 or WP_052251529.1.
- H+ + H2O + 2 5 Diamino 6 hydroxy 4 5 phosphoribosylamino pyrimidine => 5-Amino-6-(5'-phosphoribosylamino)uracil + Ammonium in the cytosol. Diaminohydroxyphosphoribosylaminopyrimidine deaminase, encoded by WP_038998527.1.

Tetrahydrobiopterin
- H+ + NADH + 6,7-Dihydrobiopterin => NAD+ + Tetrahydrobiopterin in the cytosol. 6,7-dihydropteridine reductase (EC 1.5.1.34), no gene assigned.

Methane metabolism
- Formate + NAD+ => CO2 + NADH in the cytosol. Formate dehydrogenase (EC 1.2.1.2), encoded by (WP_038998202.1 and WP_038998203.1) or (WP_038998502.1 and WP_038998503.1 and WP_038998504.1).

Energy Metabolism
- 2 Fe3+ [extracellular space] + Ubiquinol [cytosol] => 2 Fe2+ [extracellular space] + 2 H+ [extracellular space] + Ubiquinone [cytosol]. Quinon:iron(III) oxidoreductase, no gene assigned.

Photosynthesis
- H+ + NADP+ + 2 Reduced ferredoxin <=> NADPH + 2 Oxidized ferredoxin in the cytosol. Ferredoxin---NADP+ reductase (EC 1.18.1.2), no gene assigned.
- H+ + NADPH + 0.5 O2 => H2O + NADP+ in the cytosol. Mehler reaction (EC 1.6.3.2), encoded by WP_038995780.1.

Glycolysis
- FAD [cytosol] + D-Gluconate [periplasm] <=> FADH2 [cytosol] + 2-Dehydro-D-gluconate [periplasm]. GADktpp (EC 1.1.99.3), encoded by WP_038997672.1 and WP_038999137.1.

Galactose metabolism
- H2O + Tryptophanyl-beta-D-glucuronide => D-Glucuronate + H+ + L-Tryptophan in the cytosol. Beta-glucuronidase (tryptophanyl), no gene assigned.
- L-Tryptophan + UDP-D-glucuronate <=> UDP + Tryptophanyl-beta-D-glucuronide in the cytosol. Glucuronosyltransferase (tryptophanyl), no gene assigned.

Glutathione metabolism
- 2 Reduced glutathione + Hydrogen peroxide => Oxidized glutathione + 2 H2O in the cytosol. Glutathione peridoxase (EC 1.11.1.9), encoded by WP_038993940.1 or WP_038994127.1 or WP_038997110.1.

Butanoate metabolism
- CO2 + H2O <=> H+ + Bicarbonate in the cytosol. HCO3 equilibration reaction (EC 4.2.1.1), encoded by WP_038997206.1 or WP_038997847.1 (can also be spontaneous).

Terpenoid backbone biosynthesis
- Hydroxymethylglutaryl CoA => Acetoacetate + Acetyl-CoA in the cytosol. Hydroxymethylglutaryl-CoA lyase (EC 4.1.3.4), encoded by WP_038995363.1 or WP_038996073.1.

Channel-type facilitator
- Potassium [cytosol] + H+ [extracellular space] => H+ [cytosol] + Potassium [extracellular space]. Potassium transport out via proton antiport, encoded by WP_038996127.1 or WP_038996130.1 or WP_038996132.1.

Starch and sucrose metabolism
- H2O + Maltose => 2 D-Glucose in the cytosol. Alpha glucosidase (EC 3.2.1.20), encoded by WP_038994847.1.

Fructose and mannose metabolism
- GTP + H+ + D-Mannose 1-phosphate => GDP-D-mannose + Diphosphate in the cytosol. Mannose 1 phosphate guanylyltransferase (EC 2.7.7.13), encoded by WP_038998447.1.
- NAD+ + D-Sorbitol => D-Fructose + H+ + NADH in the cytosol. D sorbitol dehydrogenase  D fructose producing (EC 1.1.1.15), encoded by WP_038998637.1.

Polyprenyl Metabolism
- 2-C-methyl-D-erythritol 2,4-cyclodiphosphate + H+ => 1-hydroxy-2-methyl-2-(E)-butenyl 4-diphosphate + H2O in the cytosol. 2C-methyl-D-erythritol 2,4 cyclodiphosphate dehydratase, encoded by WP_038997015.1.

Wood Ljungadhl Pathway
- H+ + 5,10-Methylenetetrahydrofolate + 2 NADH + Ferredoxin (oxidized form 4:2) <=> 5-Methyltetrahydrofolate + 2 NAD+ + Ferredoxin (reduced form 4:2) in the cytosol. 5,10-methylenetetrahydrofolate reductase (Ferredoxin) Electron bifurcating, no gene assigned.

Other
- H+ + Ammonia <=> Ammonium in the cytosol. Ammomnium proton dissociation, spontaneous (no gene).

Biomass and maintenance functions
- ATP + H2O => ADP + H+ + Phosphate in the cytosol. Nucleoside-triphosphatase (ATP) (EC 3.6.4.9), encoded by WP_038993959.1 or WP_038997456.1 or WP_038998651.1 or WP_038998658.1.
- ATP + H2O => ADP + H+ + Phosphate in the cytosol. ATP maintenance requirement (EC 3.6.1.15, 3.6.1.3, 3.6.1.5), spontaneous (no gene).

Nitrite metabolism
- Nitrate + Reduced thioredoxin => H2O + Nitrite + Oxidized thioredoxin in the cytosol. NTRARz, encoded by WP_038993853.1.

ORN transport
- ATP [cytosol] + H2O [cytosol] + Ornithine [extracellular space] => ADP [cytosol] + H+ [cytosol] + Ornithine [cytosol] + Phosphate [cytosol]. Ornithine transport via ABC system (EC 3.6.3.21), encoded by WP_038999130.1 and WP_038999132.1 and WP_038999133.1 and WP_038999135.1.

Gluconeogenesis
- H+ + Pyruvate + Lipoamide => CO2 + S-Acetyldihydrolipoamide in the cytosol. Pyruvate dehydrogenase (lipoamide) (EC 1.2.4.1), encoded by WP_038998352.1.
- CoA + S-Acetyldihydrolipoamide <=> Acetyl-CoA + Dihydrolipoamide in the cytosol. Pyruvate dehydrogenase (dihydrolipoamide) reversible (EC 2.3.1.12), encoded by WP_038998351.1.

Phenylalanine metabolism
- H2 + O2 + Phenylacetyl-CoA => 1,2-Dihydroxy-1,2-dihydrophenylacetyl-CoA in the cytosol. Phenylacetyl-CoA oxygenase/reductase, encoded by WP_010225256.1 and WP_038995001.1 and WP_038995002.1 and WP_038995005.1 and WP_080764728.1.

Homogentisate Pathway
- O2 + L-Phenylalanine + Tetrahydrobiopterin => H2O + L-Tyrosine + 6,7-Dihydrobiopterin in the cytosol. L-Phenylalanine,tetrahydrobiopterin:oxygen oxidoreductase (4-hydroxylating) Phenylalanine, tyrosine and tryptophan biosynthesis EC:1.14.16.1, encoded by WP_038996459.1.

Respiration
- ATP + Diphosphate => ADP + Inorganic triphosphate in the cytosol. Polyphosphate kinase, encoded by WP_038994020.1 or WP_038998113.1.
- ATP + Phosphate => ADP + Diphosphate in the cytosol. Polyphosphate kinase, encoded by WP_038994020.1.

Raffinose Metabolism
- H2O + Raffinose => D-Fructose + Melibiose in the cytosol. Raffinose hydrolyzing enzyme (EC 3.2.1.26), encoded by WP_080764843.1.

Alternate Carbon source
- H2O + Raffinose => D-Fructose + Melibiose in the periplasm. Raffinose hydrolase (EC 3.2.1.26), encoded by WP_080764843.1.

Nucleotides
- ATP + H+ + Sulfate => Adenosine 5'-phosphosulfate + Diphosphate in the cytosol. Sulfate adenylyltransferase (EC 2.7.7.4), encoded by WP_038998836.1 and WP_038998838.1.

PEP-dependent transporter
- Phosphoenolpyruvate [cytosol] + D-Sorbitol [extracellular space] => Pyruvate [cytosol] + D-Sorbitol 6-phosphate [cytosol]. D-sorbitol transport via PEP:Pyr PTS, no gene assigned.

Secondary transporters
- H+ [extracellular space] + D-Sorbitol [extracellular space] => H+ [cytosol] + D-Sorbitol [cytosol]. D sorbitol transport in via proton symport, no gene assigned.

Cofactor and Prosthetic Group Metabolism
- Hydrogen peroxide + Reduced thioredoxin => 2 H2O + Oxidized thioredoxin in the cytosol. Hydrogen peroxide reductase (thioredoxin) (EC 1.11.1.16), encoded by (WP_038996629.1 and WP_038998114.1) or (WP_038996629.1 and WP_038998523.1).

Tryptophan metabolism
- 2-Oxoglutarate + L-Tryptophan <=> L-Glutamate + Indolepyruvate in the cytosol. Tryptophan transaminase (EC 2.6.1.27), encoded by WP_038995361.1 or WP_038995889.1 or WP_038996460.1 or WP_038998043.1.

UREA CYCLE
- 2 H+ + H2O + Urea => CO2 + 2 Ammonium in the cytosol. Urease (EC 3.5.1.5), encoded by WP_038994905.1 and WP_038994906.1 and WP_038994907.1.